Path2Models BMID000000140870: Methane metabolism
Organism: Yersinia pestis (strain D106004)
28 reactions and 43 genes.
The model assigns no subsystems; reactions are grouped by the KEGG pathway of their KEGG reaction, so a group may be only a fragment of its pathway. Arrows are two-way because the pipeline did not curate directions.

- D-fructofuranose 1,6-bisphosphate(4-) <=> D-glyceraldehyde 3-phosphate + glycerone phosphate in the intracellular. D-fructose-1,6-bisphosphate D-glyceraldehyde-3-phosphate-lyase (glycerone-phosphate-forming) (EC 4.1.2.13), encoded by YPD4_0761 or YPD4_3482. KEGG R01068, R01070.
- H(+) + ADP + glycerone phosphate <=> ATP + glycerone in the intracellular. ATP:glycerone phosphotransferase (EC 2.7.1.29), encoded by YPD4_2934 or YPD4_2935. KEGG R01011.
- H(+) + D-fructofuranose 1,6-bisphosphate(4-) + ADP <=> ATP + beta-D-fructofuranose 6-phosphate(2-) in the intracellular. ATP:D-fructose-6-phosphate 1-phosphotransferase (EC 2.7.1.11), encoded by YPD4_0072 or YPD4_0083 or YPD4_3234. KEGG R00756, R04779.
- H2O + D-fructofuranose 1,6-bisphosphate(4-) <=> beta-D-fructofuranose 6-phosphate(2-) + phosphate in the intracellular. D-Fructose-1,6-bisphosphate 1-phosphohydrolase (EC 3.1.3.11), encoded by YPD4_0083 or YPD4_3234 or YPD4_0072. KEGG R00762, R04780.
- 2-oxoglutarate + O-phospho-L-serine <=> 3-phospho-hydroxypyruvate + L-glutamate in the intracellular. 3-Phosphoserine:2-oxoglutarate aminotransferase (EC 2.6.1.52), encoded by YPD4_1233. KEGG R04173.
- H(+) + NADH(2-) + 3-phospho-hydroxypyruvate <=> 3-phospho-D-glycerate + NAD(+) in the intracellular. 3-Phospho-D-glycerate:NAD+ 2-oxidoreductase (EC 1.1.1.95), encoded by YPD4_0767 or YPD4_1138. KEGG R01513.
- 3-phospho-D-glycerate <=> 2-phospho-D-glycerate in the intracellular. 2-Phospho-D-glycerate 2,3-phosphomutase (EC 5.4.2.1, 5.4.2.4), encoded by YPD4_0060 or YPD4_0394 or YPD4_0986. KEGG R01518.
- H2O + phosphoenolpyruvate <=> 2-phospho-D-glycerate in the intracellular. 2-phospho-D-glycerate hydro-lyase (phosphoenolpyruvate-forming) (EC 4.2.1.11), encoded by YPD4_2960. KEGG R00658.
- H(+) + NADH(2-) + oxaloacetate <=> NAD(+) + (S)-malate in the intracellular. (S)-malate:NAD+ oxidoreductase (EC 1.1.1.299, 1.1.1.37, 1.1.1.38), encoded by YPD4_3237. KEGG R00342.
- H(+) + NADH(2-) + 3-hydroxypyruvate <=> D-glycerate + NAD(+) in the intracellular. D-Glycerate:NAD+ 2-oxidoreductase (EC 1.1.1.26, 1.1.1.29, 1.1.1.79, 1.1.1.81), encoded by YPD4_2475. KEGG R01388.
- formate + NAD(+) <=> NADH(2-) + CO(2) in the intracellular. Formate:NAD+ oxidoreductase (EC 1.2.1.2), encoded by YPD4_0299 or YPD4_3569 or YPD4_3570 or YPD4_3571 or YPD4_3572. KEGG R00519.
- H(+) + oxaloacetate + phosphate <=> CO(2) + H2O + phosphoenolpyruvate in the intracellular. phosphate:oxaloacetate carboxy-lyase (adding phosphate;phosphoenolpyruvate-forming) (EC 4.1.1.31), encoded by YPD4_3461 or YPD4_0119. KEGG R00345.
- H(+) + CO(2) + reduced ferredoxin + acetyl-CoA(4-) <=> CoA + oxidized ferredoxin + pyruvate in the intracellular. pyruvate:ferredoxin 2-oxidoreductase (CoA-acetylating) (EC 1.2.7.-, 1.2.7.1), encoded by YPD4_1226 or YPD4_3001 or YPD4_3002 or YPD4_3003 or YPD4_3451 or YPD4_2043. KEGG R01196.
- H2O + pyruvate + ATP <=> 2 H(+) + AMP + phosphoenolpyruvate + phosphate in the intracellular. ATP:pyruvate,water phosphotransferase (EC 2.7.9.2), encoded by YPD4_1443 or YPD4_1457 or YPD4_1824. KEGG R00199.
- formate + NADP(+) <=> CO(2) + NADPH in the intracellular. formate:NADP+ oxidoreductase (EC 1.2.1.2, 1.2.1.43), encoded by YPD4_0299 or YPD4_3569 or YPD4_3570 or YPD4_3571 or YPD4_3572. KEGG R00134.
- H(+) + NADH(2-) + S-formylglutathionate(1-) <=> S-(hydroxymethyl)glutathione(1-) + NAD(+) in the intracellular. S-(hydroxymethyl)glutathione dehydrogenase (EC 1.-.-.-, 1.1.1.284), encoded by YPD4_1335. KEGG R06983.
- H(+) + NADH(2-) + formaldehyde <=> methanol + NAD(+) in the intracellular. methanol:NAD+ oxidoreductase (EC 1.1.1.244), encoded by YPD4_1073 or YPD4_2909. KEGG R00605.
- hydrogen peroxide + formaldehyde <=> methanol + dioxygen in the intracellular. Methanol:oxygen oxidereductase (EC 1.1.3.13), encoded by YPD4_1073 or YPD4_2909. KEGG R00608.
- 2 H(+) + 2 ferrocytochrome c + formaldehyde <=> methanol + 2 ferricytochrome c in the intracellular. methanol:ferricytochrome-c oxidoreductase (EC 1.1.2.7), encoded by YPD4_1073 or YPD4_2909. KEGG R01146.
- H2O + O-phospho-L-serine <=> L-serine + phosphate in the intracellular. O-phospho-L-serine phosphohydrolase (EC 3.1.3.2, 3.1.3.26, 3.1.3.3, 3.1.3.8), encoded by YPD4_0381. KEGG R00582.
- (6R)-5,10-methylenetetrahydrofolate + H2O + glycine <=> L-serine + (6S)-5,6,7,8-tetrahydrofolate in the intracellular. 5,10-Methylenetetrahydrofolate:glycine hydroxymethyltransferase (EC 2.1.2.1), encoded by YPD4_2288 or YPD4_0774. KEGG R00945.
- H2O + glycine + 5,10-methylenetetrahydromethanopterin(3-) <=> L-serine + 5,6,7,8-tetrahydromethanopterin(3-) in the intracellular. 5,10-methylenetetrahydromethanopterin:glycine hydroxymethyltransferase (EC 2.1.2.-, 2.1.2.1), encoded by YPD4_2288. KEGG R09099.
- H2O + 5,10-methylenetetrahydromethanopterin(3-) <=> formaldehyde + 5,6,7,8-tetrahydromethanopterin(3-) in the intracellular. R08058 (EC 4.3.-.-), encoded by YPD4_2151. KEGG R08058.
- L-serine + glyoxylate <=> glycine + 3-hydroxypyruvate in the intracellular. L-Serine:glyoxylate aminotransferase (EC 2.6.1.45), encoded by YPD4_2288. KEGG R00588.
- CoA + acetyl phosphate(2-) <=> acetyl-CoA(4-) + phosphate in the intracellular. acetyl-CoA:phosphate acetyltransferase (EC 2.3.1.8), encoded by YPD4_2447. KEGG R00230.
- diphosphate(3-) + AMP + acetyl-CoA(4-) <=> CoA + acetate + ATP in the intracellular. Acetate:CoA ligase (AMP-forming) (EC 6.2.1.1), encoded by YPD4_0220. KEGG R00235.
- acetyl phosphate(2-) + ADP <=> acetate + ATP in the intracellular. ATP:acetate phosphotransferase (EC 2.7.2.1, 2.7.2.15), encoded by YPD4_2448. KEGG R00315.
- H2O + S-formylglutathionate(1-) <=> H(+) + formate + glutathione in the intracellular. S-Formylglutathione hydrolase (EC 3.1.2.12), encoded by YPD4_1334. KEGG R00527.

Genes: YPD4_0761, YPD4_3482, YPD4_2960, YPD4_0060, YPD4_0394, YPD4_0986, YPD4_0072, YPD4_0083, YPD4_3234, YPD4_0220, YPD4_3237, YPD4_0767, YPD4_1138, YPD4_1233, YPD4_0381, YPD4_2288, YPD4_0774, YPD4_2475, YPD4_2447, YPD4_2448, YPD4_2934, YPD4_2935, YPD4_3461, YPD4_0119, YPD4_1443, YPD4_1457, YPD4_1824, YPD4_0299, YPD4_3569, YPD4_3570, YPD4_3571, YPD4_3572, YPD4_1334, YPD4_1335, YPD4_2151, YPD4_1073, YPD4_2909, YPD4_1226, YPD4_3001, YPD4_3002, YPD4_3003, YPD4_3451, YPD4_2043